Pathway: Fatty acid metabolism - Pseudomonas kribbensis
KEGG pathway pke01212
Organism: Pseudomonas kribbensis (Prokaryotes > Bacteria > other Gammaproteobacteria > Pseudomonas)
Derived from the reference map by orthology, which does not show that the pathway is active here.
Only part of this genome's gene assignments is listed here.
Class: Pathway map

Fatty acid biosynthesis, elongation (module M00083, complete in this genome)
1) Acetyl-[acyl-carrier protein] + Malonyl-[acyl-carrier protein] => Acetoacetyl-[acp]. Acetyl-[acyl-carrier protein] + Malonyl-[acyl-carrier protein] <=> Acetoacetyl-[acp] + CO2 + Acyl-carrier protein (R04355, EC 2.3.1.179, 2.3.1.41). Catalysed by 3-oxoacyl-[acyl-carrier-protein] synthase I: DLD99_02430, DLD99_21120; 3-oxoacyl-[acyl-carrier-protein] synthase II: DLD99_02415, fabF (DLD99_20290), fabF (DLD99_20800).
2) Acetoacetyl-[acp] => (3R)-3-Hydroxybutanoyl-[acyl-carrier protein]. (3R)-3-Hydroxybutanoyl-[acyl-carrier protein] + NADP+ <=> Acetoacetyl-[acp] + NADPH + H+ (R04533, EC 1.1.1.100). Catalysed by 3-oxoacyl-[acyl-carrier protein] reductase: DLD99_02420, DLD99_03625, DLD99_09605, fabG (DLD99_20810), DLD99_22760.
3) (3R)-3-Hydroxybutanoyl-[acyl-carrier protein] => But-2-enoyl-[acyl-carrier protein]. (3R)-3-Hydroxybutanoyl-[acyl-carrier protein] <=> But-2-enoyl-[acyl-carrier protein] + H2O (R04428, EC 4.2.1.59). Catalysed by 3-hydroxyacyl-[acyl-carrier protein] dehydratase / trans-2-decenoyl-[acyl-carrier protein] isomerase: DLD99_21115; 3-hydroxyacyl-[acyl-carrier-protein] dehydratase: fabZ (DLD99_06320).
4) But-2-enoyl-[acyl-carrier protein] => Butyryl-[acp]. Butyryl-[acp] + NAD+ <=> But-2-enoyl-[acyl-carrier protein] + NADH + H+ (R04429, EC 1.3.1.9). Catalysed by enoyl-[acyl-carrier protein] reductase I: DLD99_11545. Alternatively: Butyryl-[acp] + NADP+ <=> But-2-enoyl-[acyl-carrier protein] + NADPH + H+ (R04430, EC 1.3.1.10). Catalysed by enoyl-[acyl-carrier protein] reductase I: DLD99_11545.
5) Butyryl-[acp] + Malonyl-[acyl-carrier protein] => 3-Oxohexanoyl-[acp]. Butyryl-[acp] + Malonyl-[acyl-carrier protein] <=> 3-Oxohexanoyl-[acp] + CO2 + Acyl-carrier protein (R04952, EC 2.3.1.179, 2.3.1.41). Catalysed by 3-oxoacyl-[acyl-carrier-protein] synthase I: DLD99_02430, DLD99_21120; 3-oxoacyl-[acyl-carrier-protein] synthase II: DLD99_02415, fabF.
6) 3-Oxohexanoyl-[acp] => (3R)-3-Hydroxyhexanoyl-[acyl-carrier protein]. (3R)-3-Hydroxyhexanoyl-[acyl-carrier protein] + NADP+ <=> 3-Oxohexanoyl-[acp] + NADPH + H+ (R04953, EC 1.1.1.100). Catalysed by 3-oxoacyl-[acyl-carrier protein] reductase: DLD99_02420, DLD99_03625, DLD99_09605, fabG, DLD99_22760.
7) (3R)-3-Hydroxyhexanoyl-[acyl-carrier protein] => trans-Hex-2-enoyl-[acp]. (3R)-3-Hydroxyhexanoyl-[acyl-carrier protein] <=> trans-Hex-2-enoyl-[acp] + H2O (R04954, EC 4.2.1.59). Catalysed by 3-hydroxyacyl-[acyl-carrier protein] dehydratase / trans-2-decenoyl-[acyl-carrier protein] isomerase: DLD99_21115; 3-hydroxyacyl-[acyl-carrier-protein] dehydratase: fabZ.
8) trans-Hex-2-enoyl-[acp] => Hexanoyl-[acp]. Hexanoyl-[acp] + NAD+ <=> trans-Hex-2-enoyl-[acp] + NADH + H+ (R04955, EC 1.3.1.9). Catalysed by enoyl-[acyl-carrier protein] reductase I: DLD99_11545. Alternatively: Hexanoyl-[acp] + NADP+ <=> trans-Hex-2-enoyl-[acp] + NADPH + H+ (R04956, EC 1.3.1.10). Catalysed by enoyl-[acyl-carrier protein] reductase I: DLD99_11545.
9) Hexanoyl-[acp] + Malonyl-[acyl-carrier protein] => 3-Oxooctanoyl-[acp]. Hexanoyl-[acp] + Malonyl-[acyl-carrier protein] <=> 3-Oxooctanoyl-[acp] + CO2 + Acyl-carrier protein (R04957, EC 2.3.1.179, 2.3.1.41). Catalysed by 3-oxoacyl-[acyl-carrier-protein] synthase I: DLD99_02430, DLD99_21120; 3-oxoacyl-[acyl-carrier-protein] synthase II: DLD99_02415, fabF.
10) 3-Oxooctanoyl-[acp] => (3R)-3-Hydroxyoctanoyl-[acyl-carrier protein]. (3R)-3-Hydroxyoctanoyl-[acyl-carrier protein] + NADP+ <=> 3-Oxooctanoyl-[acp] + NADPH + H+ (R04536, EC 1.1.1.100). Catalysed by 3-oxoacyl-[acyl-carrier protein] reductase: DLD99_02420, DLD99_03625, DLD99_09605, fabG, DLD99_22760.
11) (3R)-3-Hydroxyoctanoyl-[acyl-carrier protein] => trans-Oct-2-enoyl-[acp]. (3R)-3-Hydroxyoctanoyl-[acyl-carrier protein] <=> trans-Oct-2-enoyl-[acp] + H2O (R04537, EC 4.2.1.59). Catalysed by 3-hydroxyacyl-[acyl-carrier protein] dehydratase / trans-2-decenoyl-[acyl-carrier protein] isomerase: DLD99_21115; 3-hydroxyacyl-[acyl-carrier-protein] dehydratase: fabZ.
12) trans-Oct-2-enoyl-[acp] => Octanoyl-[acp]. Octanoyl-[acp] + NAD+ <=> trans-Oct-2-enoyl-[acp] + NADH + H+ (R04958, EC 1.3.1.9). Catalysed by enoyl-[acyl-carrier protein] reductase I: DLD99_11545. Alternatively: Octanoyl-[acp] + NADP+ <=> trans-Oct-2-enoyl-[acp] + NADPH + H+ (R04959, EC 1.3.1.10). Catalysed by enoyl-[acyl-carrier protein] reductase I: DLD99_11545.
13) Octanoyl-[acp] + Malonyl-[acyl-carrier protein] => 3-Oxodecanoyl-[acp]. Octanoyl-[acp] + Malonyl-[acyl-carrier protein] <=> 3-Oxodecanoyl-[acp] + CO2 + Acyl-carrier protein (R04960, EC 2.3.1.179, 2.3.1.41). Catalysed by 3-oxoacyl-[acyl-carrier-protein] synthase I: DLD99_02430, DLD99_21120; 3-oxoacyl-[acyl-carrier-protein] synthase II: DLD99_02415, fabF.
14) 3-Oxodecanoyl-[acp] => (3R)-3-Hydroxydecanoyl-[acyl-carrier protein]. (3R)-3-Hydroxydecanoyl-[acyl-carrier protein] + NADP+ <=> 3-Oxodecanoyl-[acp] + NADPH (R04534, EC 1.1.1.100). Catalysed by 3-oxoacyl-[acyl-carrier protein] reductase: DLD99_02420, DLD99_03625, DLD99_09605, fabG, DLD99_22760.
15) (3R)-3-Hydroxydecanoyl-[acyl-carrier protein] => trans-Dec-2-enoyl-[acp]. (3R)-3-Hydroxydecanoyl-[acyl-carrier protein] <=> trans-Dec-2-enoyl-[acp] + H2O (R04535, EC 4.2.1.59). Catalysed by 3-hydroxyacyl-[acyl-carrier protein] dehydratase / trans-2-decenoyl-[acyl-carrier protein] isomerase: DLD99_21115; 3-hydroxyacyl-[acyl-carrier-protein] dehydratase: fabZ.
16) trans-Dec-2-enoyl-[acp] => Decanoyl-[acp]. Decanoyl-[acp] + NAD+ <=> trans-Dec-2-enoyl-[acp] + NADH + H+ (R04961, EC 1.3.1.9). Catalysed by enoyl-[acyl-carrier protein] reductase I: DLD99_11545. Alternatively: Decanoyl-[acp] + NADP+ <=> trans-Dec-2-enoyl-[acp] + NADPH + H+ (R04962, EC 1.3.1.10). Catalysed by enoyl-[acyl-carrier protein] reductase I: DLD99_11545.
17) Decanoyl-[acp] + Malonyl-[acyl-carrier protein] => 3-Oxododecanoyl-[acp]. Decanoyl-[acp] + Malonyl-[acyl-carrier protein] <=> 3-Oxododecanoyl-[acp] + CO2 + Acyl-carrier protein (R04963, EC 2.3.1.179, 2.3.1.41). Catalysed by 3-oxoacyl-[acyl-carrier-protein] synthase I: DLD99_02430, DLD99_21120; 3-oxoacyl-[acyl-carrier-protein] synthase II: DLD99_02415, fabF.
18) 3-Oxododecanoyl-[acp] => (3R)-3-Hydroxydodecanoyl-[acyl-carrier protein]. (3R)-3-Hydroxydodecanoyl-[acyl-carrier protein] + NADP+ <=> 3-Oxododecanoyl-[acp] + NADPH + H+ (R04964, EC 1.1.1.100). Catalysed by 3-oxoacyl-[acyl-carrier protein] reductase: DLD99_02420, DLD99_03625, DLD99_09605, fabG, DLD99_22760.
19) (3R)-3-Hydroxydodecanoyl-[acyl-carrier protein] => trans-Dodec-2-enoyl-[acp]. (3R)-3-Hydroxydodecanoyl-[acyl-carrier protein] <=> trans-Dodec-2-enoyl-[acp] + H2O (R04965, EC 4.2.1.59). Catalysed by 3-hydroxyacyl-[acyl-carrier protein] dehydratase / trans-2-decenoyl-[acyl-carrier protein] isomerase: DLD99_21115; 3-hydroxyacyl-[acyl-carrier-protein] dehydratase: fabZ.
20) trans-Dodec-2-enoyl-[acp] => Dodecanoyl-[acyl-carrier protein]. Dodecanoyl-[acyl-carrier protein] + NAD+ <=> trans-Dodec-2-enoyl-[acp] + NADH + H+ (R04724, EC 1.3.1.9). Catalysed by enoyl-[acyl-carrier protein] reductase I: DLD99_11545. Alternatively: Dodecanoyl-[acyl-carrier protein] + NADP+ <=> trans-Dodec-2-enoyl-[acp] + NADPH + H+ (R04725, EC 1.3.1.10). Catalysed by enoyl-[acyl-carrier protein] reductase I: DLD99_11545.
21) Dodecanoyl-[acyl-carrier protein] + Malonyl-[acyl-carrier protein] => 3-Oxotetradecanoyl-[acp]. Dodecanoyl-[acyl-carrier protein] + Malonyl-[acyl-carrier protein] <=> 3-Oxotetradecanoyl-[acp] + CO2 + Acyl-carrier protein (R04726, EC 2.3.1.179, 2.3.1.41). Catalysed by 3-oxoacyl-[acyl-carrier-protein] synthase I: DLD99_02430, DLD99_21120; 3-oxoacyl-[acyl-carrier-protein] synthase II: DLD99_02415, fabF.
22) 3-Oxotetradecanoyl-[acp] => (3R)-3-Hydroxytetradecanoyl-[acyl-carrier protein]. (3R)-3-Hydroxytetradecanoyl-[acyl-carrier protein] + NADP+ <=> 3-Oxotetradecanoyl-[acp] + NADPH + H+ (R04566, EC 1.1.1.100). Catalysed by 3-oxoacyl-[acyl-carrier protein] reductase: DLD99_02420, DLD99_03625, DLD99_09605, fabG, DLD99_22760.
23) (3R)-3-Hydroxytetradecanoyl-[acyl-carrier protein] => trans-Tetradec-2-enoyl-[acp]. (3R)-3-Hydroxytetradecanoyl-[acyl-carrier protein] <=> trans-Tetradec-2-enoyl-[acp] + H2O (R04568, EC 4.2.1.59). Catalysed by 3-hydroxyacyl-[acyl-carrier protein] dehydratase / trans-2-decenoyl-[acyl-carrier protein] isomerase: DLD99_21115; 3-hydroxyacyl-[acyl-carrier-protein] dehydratase: fabZ.
24) trans-Tetradec-2-enoyl-[acp] => Tetradecanoyl-[acp]. Tetradecanoyl-[acp] + NAD+ <=> trans-Tetradec-2-enoyl-[acp] + NADH + H+ (R04966, EC 1.3.1.9). Catalysed by enoyl-[acyl-carrier protein] reductase I: DLD99_11545. Alternatively: Tetradecanoyl-[acp] + NADP+ <=> trans-Tetradec-2-enoyl-[acp] + NADPH + H+ (R04967, EC 1.3.1.10). Catalysed by enoyl-[acyl-carrier protein] reductase I: DLD99_11545.
25) Tetradecanoyl-[acp] + Malonyl-[acyl-carrier protein] => 3-Oxohexadecanoyl-[acp]. Tetradecanoyl-[acp] + Malonyl-[acyl-carrier protein] <=> 3-Oxohexadecanoyl-[acp] + CO2 + Acyl-carrier protein (R04968, EC 2.3.1.179, 2.3.1.41). Catalysed by 3-oxoacyl-[acyl-carrier-protein] synthase I: DLD99_02430, DLD99_21120; 3-oxoacyl-[acyl-carrier-protein] synthase II: DLD99_02415, fabF.
26) 3-Oxohexadecanoyl-[acp] => (3R)-3-Hydroxypalmitoyl-[acyl-carrier protein]. (3R)-3-Hydroxypalmitoyl-[acyl-carrier protein] + NADP+ <=> 3-Oxohexadecanoyl-[acp] + NADPH + H+ (R04543, EC 1.1.1.100). Catalysed by 3-oxoacyl-[acyl-carrier protein] reductase: DLD99_02420, DLD99_03625, DLD99_09605, fabG, DLD99_22760.
27) (3R)-3-Hydroxypalmitoyl-[acyl-carrier protein] => trans-Hexadec-2-enoyl-[acp]. (3R)-3-Hydroxypalmitoyl-[acyl-carrier protein] <=> trans-Hexadec-2-enoyl-[acp] + H2O (R04544, EC 4.2.1.59). Catalysed by 3-hydroxyacyl-[acyl-carrier protein] dehydratase / trans-2-decenoyl-[acyl-carrier protein] isomerase: DLD99_21115; 3-hydroxyacyl-[acyl-carrier-protein] dehydratase: fabZ.
28) trans-Hexadec-2-enoyl-[acp] => Hexadecanoyl-[acp]. Hexadecanoyl-[acp] + NAD+ <=> trans-Hexadec-2-enoyl-[acp] + NADH + H+ (R04969, EC 1.3.1.9). Catalysed by enoyl-[acyl-carrier protein] reductase I: DLD99_11545. Alternatively: Hexadecanoyl-[acp] + NADP+ <=> trans-Hexadec-2-enoyl-[acp] + NADPH + H+ (R04970, EC 1.3.1.10). Catalysed by enoyl-[acyl-carrier protein] reductase I: DLD99_11545.

beta-Oxidation (module M00087, complete in this genome)
1) Palmitoyl-CoA => trans-Hexadec-2-enoyl-CoA. Palmitoyl-CoA + FAD <=> trans-Hexadec-2-enoyl-CoA + FADH2 (R01279, EC 1.3.8.7, 1.3.8.8, 1.3.99.-). Catalysed by acyl-CoA dehydrogenase: DLD99_09900, DLD99_18250; long-chain-acyl-CoA dehydrogenase: DLD99_23840; acyl-CoA dehydrogenase: fadE (DLD99_20945).
2) trans-Hexadec-2-enoyl-CoA <=> (S)-3-Hydroxyhexadecanoyl-CoA. (S)-3-Hydroxyhexadecanoyl-CoA <=> trans-Hexadec-2-enoyl-CoA + H2O (R04738, EC 4.2.1.17). Catalysed by enoyl-CoA hydratase: DLD99_15025; 3-hydroxyacyl-CoA dehydrogenase / enoyl-CoA hydratase / 3-hydroxybutyryl-CoA epimerase: DLD99_09535; 3-hydroxyacyl-CoA dehydrogenase / enoyl-CoA hydratase / 3-hydroxybutyryl-CoA epimerase / enoyl-CoA isomerase: fadB (DLD99_19375).
3) (S)-3-Hydroxyhexadecanoyl-CoA <=> 3-Oxopalmitoyl-CoA. (S)-3-Hydroxyhexadecanoyl-CoA + NAD+ <=> 3-Oxopalmitoyl-CoA + NADH + H+ (R04737, EC 1.1.1.35). Catalysed by 3-hydroxyacyl-CoA dehydrogenase / enoyl-CoA hydratase / 3-hydroxybutyryl-CoA epimerase: DLD99_09535; 3-hydroxyacyl-CoA dehydrogenase / enoyl-CoA hydratase / 3-hydroxybutyryl-CoA epimerase / enoyl-CoA isomerase: fadB.
4) 3-Oxopalmitoyl-CoA <=> Tetradecanoyl-CoA + Acetyl-CoA. Tetradecanoyl-CoA + Acetyl-CoA <=> CoA + 3-Oxopalmitoyl-CoA (R03991, EC 2.3.1.16). Catalysed by acetyl-CoA acyltransferase: DLD99_14605, DLD99_14775, fadA (DLD99_19370), DLD99_20530.
5) Tetradecanoyl-CoA => trans-Tetradec-2-enoyl-CoA. Tetradecanoyl-CoA + FAD <=> trans-Tetradec-2-enoyl-CoA + FADH2 (R03990, EC 1.3.8.7, 1.3.8.8, 1.3.99.-). Catalysed by acyl-CoA dehydrogenase: DLD99_09900, DLD99_18250; long-chain-acyl-CoA dehydrogenase: DLD99_23840; acyl-CoA dehydrogenase: fadE.
6) trans-Tetradec-2-enoyl-CoA <=> (S)-3-Hydroxytetradecanoyl-CoA. (S)-3-Hydroxytetradecanoyl-CoA <=> trans-Tetradec-2-enoyl-CoA + H2O (R04740, EC 4.2.1.17). Catalysed by enoyl-CoA hydratase: DLD99_15025; 3-hydroxyacyl-CoA dehydrogenase / enoyl-CoA hydratase / 3-hydroxybutyryl-CoA epimerase: DLD99_09535; 3-hydroxyacyl-CoA dehydrogenase / enoyl-CoA hydratase / 3-hydroxybutyryl-CoA epimerase / enoyl-CoA isomerase: fadB.
7) (S)-3-Hydroxytetradecanoyl-CoA <=> 3-Oxotetradecanoyl-CoA. (S)-3-Hydroxytetradecanoyl-CoA + NAD+ <=> 3-Oxotetradecanoyl-CoA + NADH (R04739, EC 1.1.1.35). Catalysed by 3-hydroxyacyl-CoA dehydrogenase / enoyl-CoA hydratase / 3-hydroxybutyryl-CoA epimerase: DLD99_09535; 3-hydroxyacyl-CoA dehydrogenase / enoyl-CoA hydratase / 3-hydroxybutyryl-CoA epimerase / enoyl-CoA isomerase: fadB.
8) 3-Oxotetradecanoyl-CoA <=> Lauroyl-CoA + Acetyl-CoA. Lauroyl-CoA + Acetyl-CoA <=> CoA + 3-Oxotetradecanoyl-CoA (R03858, EC 2.3.1.16). Catalysed by acetyl-CoA acyltransferase: DLD99_14605, DLD99_14775, fadA, DLD99_20530.
9) Lauroyl-CoA => 2-trans-Dodecenoyl-CoA. Lauroyl-CoA + FAD <=> 2-trans-Dodecenoyl-CoA + FADH2 (R03857, EC 1.3.8.7, 1.3.8.8, 1.3.99.-). Catalysed by acyl-CoA dehydrogenase: DLD99_09900, DLD99_18250; long-chain-acyl-CoA dehydrogenase: DLD99_23840; acyl-CoA dehydrogenase: fadE.
10) 2-trans-Dodecenoyl-CoA <=> (S)-3-Hydroxydodecanoyl-CoA. (S)-3-Hydroxydodecanoyl-CoA <=> 2-trans-Dodecenoyl-CoA + H2O (R04170, EC 4.2.1.17). Catalysed by enoyl-CoA hydratase: DLD99_15025; 3-hydroxyacyl-CoA dehydrogenase / enoyl-CoA hydratase / 3-hydroxybutyryl-CoA epimerase: DLD99_09535; 3-hydroxyacyl-CoA dehydrogenase / enoyl-CoA hydratase / 3-hydroxybutyryl-CoA epimerase / enoyl-CoA isomerase: fadB.
11) (S)-3-Hydroxydodecanoyl-CoA <=> 3-Oxododecanoyl-CoA. (S)-3-Hydroxydodecanoyl-CoA + NAD+ <=> 3-Oxododecanoyl-CoA + NADH + H+ (R04741, EC 1.1.1.35). Catalysed by 3-hydroxyacyl-CoA dehydrogenase / enoyl-CoA hydratase / 3-hydroxybutyryl-CoA epimerase: DLD99_09535; 3-hydroxyacyl-CoA dehydrogenase / enoyl-CoA hydratase / 3-hydroxybutyryl-CoA epimerase / enoyl-CoA isomerase: fadB.
12) 3-Oxododecanoyl-CoA <=> Decanoyl-CoA + Acetyl-CoA. Decanoyl-CoA + Acetyl-CoA <=> CoA + 3-Oxododecanoyl-CoA (R04742, EC 2.3.1.16). Catalysed by acetyl-CoA acyltransferase: DLD99_14605, DLD99_14775, fadA, DLD99_20530.
13) Decanoyl-CoA => trans-Dec-2-enoyl-CoA. Decanoyl-CoA + FAD <=> trans-Dec-2-enoyl-CoA + FADH2 (R04754, EC 1.3.8.7, 1.3.8.8, 1.3.99.-). Catalysed by acyl-CoA dehydrogenase: DLD99_09900, DLD99_18250; long-chain-acyl-CoA dehydrogenase: DLD99_23840; acyl-CoA dehydrogenase: fadE.
14) trans-Dec-2-enoyl-CoA <=> (S)-Hydroxydecanoyl-CoA. (S)-Hydroxydecanoyl-CoA <=> trans-Dec-2-enoyl-CoA + H2O (R04744, EC 4.2.1.17). Catalysed by enoyl-CoA hydratase: DLD99_15025; 3-hydroxyacyl-CoA dehydrogenase / enoyl-CoA hydratase / 3-hydroxybutyryl-CoA epimerase: DLD99_09535; 3-hydroxyacyl-CoA dehydrogenase / enoyl-CoA hydratase / 3-hydroxybutyryl-CoA epimerase / enoyl-CoA isomerase: fadB.
15) (S)-Hydroxydecanoyl-CoA <=> 3-Oxodecanoyl-CoA. Reaction R04743.
16) 3-Oxodecanoyl-CoA <=> Octanoyl-CoA + Acetyl-CoA. Octanoyl-CoA + Acetyl-CoA <=> CoA + 3-Oxodecanoyl-CoA (R03778, EC 2.3.1.16). Catalysed by acetyl-CoA acyltransferase: DLD99_14605, DLD99_14775, fadA, DLD99_20530.
17) Octanoyl-CoA => trans-Oct-2-enoyl-CoA. Octanoyl-CoA + FAD <=> trans-Oct-2-enoyl-CoA + FADH2 (R03777, EC 1.3.8.7, 1.3.8.8, 1.3.99.-). Catalysed by acyl-CoA dehydrogenase: DLD99_09900, DLD99_18250; long-chain-acyl-CoA dehydrogenase: DLD99_23840; acyl-CoA dehydrogenase: fadE.
18) trans-Oct-2-enoyl-CoA <=> (S)-3-Hydroxyoctanoyl-CoA. (S)-3-Hydroxyoctanoyl-CoA <=> trans-Oct-2-enoyl-CoA + H2O (R04746, EC 4.2.1.17). Catalysed by enoyl-CoA hydratase: DLD99_15025; 3-hydroxyacyl-CoA dehydrogenase / enoyl-CoA hydratase / 3-hydroxybutyryl-CoA epimerase: DLD99_09535; 3-hydroxyacyl-CoA dehydrogenase / enoyl-CoA hydratase / 3-hydroxybutyryl-CoA epimerase / enoyl-CoA isomerase: fadB.
19) (S)-3-Hydroxyoctanoyl-CoA <=> 3-Oxooctanoyl-CoA. (S)-3-Hydroxyoctanoyl-CoA + NAD+ <=> 3-Oxooctanoyl-CoA + NADH + H+ (R04745, EC 1.1.1.35). Catalysed by 3-hydroxyacyl-CoA dehydrogenase / enoyl-CoA hydratase / 3-hydroxybutyryl-CoA epimerase: DLD99_09535; 3-hydroxyacyl-CoA dehydrogenase / enoyl-CoA hydratase / 3-hydroxybutyryl-CoA epimerase / enoyl-CoA isomerase: fadB.
20) 3-Oxooctanoyl-CoA <=> Hexanoyl-CoA + Acetyl-CoA. Hexanoyl-CoA + Acetyl-CoA <=> CoA + 3-Oxooctanoyl-CoA (R04747, EC 2.3.1.16). Catalysed by acetyl-CoA acyltransferase: DLD99_14605, DLD99_14775, fadA, DLD99_20530.
21) Hexanoyl-CoA => trans-Hex-2-enoyl-CoA. Hexanoyl-CoA + FAD <=> trans-Hex-2-enoyl-CoA + FADH2 (R04751, EC 1.3.8.1, 1.3.8.7, 1.3.8.8, 1.3.99.-). Catalysed by butyryl-CoA dehydrogenase: DLD99_15030; acyl-CoA dehydrogenase: DLD99_09900, DLD99_18250; long-chain-acyl-CoA dehydrogenase: DLD99_23840; acyl-CoA dehydrogenase: fadE.
22) trans-Hex-2-enoyl-CoA <=> (S)-Hydroxyhexanoyl-CoA. (S)-Hydroxyhexanoyl-CoA <=> trans-Hex-2-enoyl-CoA + H2O (R04749, EC 4.2.1.17). Catalysed by enoyl-CoA hydratase: DLD99_15025; 3-hydroxyacyl-CoA dehydrogenase / enoyl-CoA hydratase / 3-hydroxybutyryl-CoA epimerase: DLD99_09535; 3-hydroxyacyl-CoA dehydrogenase / enoyl-CoA hydratase / 3-hydroxybutyryl-CoA epimerase / enoyl-CoA isomerase: fadB.
23) (S)-Hydroxyhexanoyl-CoA <=> 3-Oxohexanoyl-CoA. (S)-Hydroxyhexanoyl-CoA + NAD+ <=> 3-Oxohexanoyl-CoA + NADH + H+ (R04748, EC 1.1.1.35). Catalysed by 3-hydroxyacyl-CoA dehydrogenase / enoyl-CoA hydratase / 3-hydroxybutyryl-CoA epimerase: DLD99_09535; 3-hydroxyacyl-CoA dehydrogenase / enoyl-CoA hydratase / 3-hydroxybutyryl-CoA epimerase / enoyl-CoA isomerase: fadB.
24) 3-Oxohexanoyl-CoA <=> Butanoyl-CoA + Acetyl-CoA. Acetyl-CoA + Butanoyl-CoA <=> CoA + 3-Oxohexanoyl-CoA (R01177, EC 2.3.1.16, 2.3.1.9). Catalysed by acetyl-CoA C-acetyltransferase: DLD99_03630, DLD99_09530, DLD99_11020, DLD99_15035; acetyl-CoA acyltransferase: DLD99_14605, DLD99_14775, fadA, DLD99_20530.
25) Butanoyl-CoA <=> Crotonoyl-CoA. Butanoyl-CoA + FAD <=> FADH2 + Crotonoyl-CoA (R01175, EC 1.3.8.1, 1.3.8.7, 1.3.99.-). Catalysed by butyryl-CoA dehydrogenase: DLD99_15030; acyl-CoA dehydrogenase: DLD99_09900, DLD99_18250; acyl-CoA dehydrogenase: fadE.
26) Crotonoyl-CoA <=> (S)-3-Hydroxybutanoyl-CoA. (S)-3-Hydroxybutanoyl-CoA <=> Crotonoyl-CoA + H2O (R03026, EC 4.2.1.17). Catalysed by enoyl-CoA hydratase: DLD99_15025; 3-hydroxyacyl-CoA dehydrogenase / enoyl-CoA hydratase / 3-hydroxybutyryl-CoA epimerase: DLD99_09535; 3-hydroxyacyl-CoA dehydrogenase / enoyl-CoA hydratase / 3-hydroxybutyryl-CoA epimerase / enoyl-CoA isomerase: fadB.
27) (S)-3-Hydroxybutanoyl-CoA <=> Acetoacetyl-CoA. (S)-3-Hydroxybutanoyl-CoA + NAD+ <=> Acetoacetyl-CoA + NADH + H+ (R01975, EC 1.1.1.35). Catalysed by 3-hydroxyacyl-CoA dehydrogenase / enoyl-CoA hydratase / 3-hydroxybutyryl-CoA epimerase: DLD99_09535; 3-hydroxyacyl-CoA dehydrogenase / enoyl-CoA hydratase / 3-hydroxybutyryl-CoA epimerase / enoyl-CoA isomerase: fadB.
28) Acetoacetyl-CoA <=> Acetyl-CoA. 2 Acetyl-CoA <=> CoA + Acetoacetyl-CoA (R00238, EC 2.3.1.16, 2.3.1.9). Catalysed by acetyl-CoA C-acetyltransferase: DLD99_03630, DLD99_09530, DLD99_11020, DLD99_15035; acetyl-CoA acyltransferase: DLD99_14605, DLD99_14775, fadA, DLD99_20530.

Fatty acid biosynthesis, initiation (module M00082, partly present)
1) Acetyl-CoA => Malonyl-CoA. ATP + Acetyl-CoA + HCO3- <=> ADP + Orthophosphate + Malonyl-CoA (R00742, EC 6.4.1.2). Catalysed by acetyl-CoA carboxylase, biotin carboxylase subunit: accC (DLD99_03440), DLD99_12075; acetyl-CoA carboxylase carboxyl transferase subunit alpha: DLD99_06345; acetyl-CoA carboxylase carboxyl transferase subunit beta: DLD99_10335.
2) Malonyl-CoA => Malonyl-[acyl-carrier protein]. Malonyl-CoA + Acyl-carrier protein <=> CoA + Malonyl-[acyl-carrier protein] (R01626, EC 2.3.1.39). Catalysed by [acyl-carrier-protein] S-malonyltransferase: fabD (DLD99_20815).
3) From the substrate of step 1: Acetyl-CoA => Acetyl-[acyl-carrier protein]. Reaction R01624.
4) Acetyl-[acyl-carrier protein] + Malonyl-[acyl-carrier protein] => Acetoacetyl-[acp]. Reaction R04355 (DLD99_02430, DLD99_21120, DLD99_02415, fabF), as in step 1 of module M00083.
Alternative to steps 3-4: Acetyl-CoA + Malonyl-[acyl-carrier protein] => Acetoacetyl-[acp]. Acetyl-CoA + Malonyl-[acyl-carrier protein] <=> Acetoacetyl-[acp] + CoA + CO2 (R10707, EC 2.3.1.180). Catalysed by 3-oxoacyl-[acyl-carrier-protein] synthase III: DLD99_08375.

Further reactions
Hexadecanoic acid => Palmitoyl-CoA. ATP + Hexadecanoic acid + CoA <=> AMP + Palmitoyl-CoA + Diphosphate (R01280, EC 6.2.1.3). Catalysed by long-chain-fatty-acid---CoA ligase: DLD99_21080, DLD99_21975, DLD99_21980.
Hexadecanoyl-[acp] => 3-Oxostearoyl-[acp]. Hexadecanoyl-[acp] + Malonyl-[acyl-carrier protein] <=> 3-Oxostearoyl-[acp] + Acyl-carrier protein + CO2 (R07762, EC 2.3.1.179, 2.3.1.41). Catalysed by 3-oxoacyl-[acyl-carrier-protein] synthase I: DLD99_02430, DLD99_21120; 3-oxoacyl-[acyl-carrier-protein] synthase II: DLD99_02415, fabF.
3-Oxostearoyl-[acp] => (3R)-3-Hydroxyoctadecanoyl-[acyl-carrier protein]. 3-Oxostearoyl-[acp] + NADPH + H+ <=> (3R)-3-Hydroxyoctadecanoyl-[acyl-carrier protein] + NADP+ (R07763, EC 1.1.1.100). Catalysed by 3-oxoacyl-[acyl-carrier protein] reductase: DLD99_02420, DLD99_03625, DLD99_09605, fabG, DLD99_22760.
(3R)-3-Hydroxyoctadecanoyl-[acyl-carrier protein] => (2E)-Octadecenoyl-[acp]. (3R)-3-Hydroxyoctadecanoyl-[acyl-carrier protein] <=> (2E)-Octadecenoyl-[acp] + H2O (R07764, EC 2.3.1.-, 4.2.1.-). Catalysed by 3-hydroxyacyl-[acyl-carrier-protein] dehydratase: fabZ.
(2E)-Octadecenoyl-[acp] => Octadecanoyl-[acyl-carrier protein]. (2E)-Octadecenoyl-[acp] + NADH + H+ <=> Octadecanoyl-[acyl-carrier protein] + NAD+ (R07765, EC 1.3.1.9). Catalysed by enoyl-[acyl-carrier protein] reductase I: DLD99_11545.
Links Stearoyl-CoA and Oleoyl-CoA. Stearoyl-CoA + 2 Ferrocytochrome b5 + Oxygen + 2 H+ <=> Oleoyl-CoA + 2 Ferricytochrome b5 + 2 H2O (R02222, EC 1.14.19.1). Catalysed by stearoyl-CoA desaturase (Delta-9 desaturase): DLD99_00970.

Modules complete in this genome
beta-Oxidation, acyl-CoA synthesis (M00086)
Fatty acid biosynthesis, elongation (M00083)
beta-Oxidation (M00087)
